One subsystem of Path2Models BMID000000142617, a genome-scale metabolic model of Roseburia intestinalis M50/1: 17 reactions and 18 genes.
The model assigns no subsystems; reactions are grouped by the KEGG pathway of their KEGG reaction, so a group may be only a fragment of its pathway. Arrows are two-way because the pipeline did not curate directions.

1. D-fructose-1,6-bisphosphate D-glyceraldehyde-3-phosphate-lyase (glycerone-phosphate-forming), EC 4.1.2.13
   D-fructofuranose 1,6-bisphosphate(4-) <=> D-glyceraldehyde 3-phosphate + glycerone phosphate  (intracellular)
   Genes: ROI_30080

2. D-glyceraldehyde-3-phosphate:NAD+ oxidoreductase (phosphorylating), EC 1.2.1.12, 1.2.1.13, 1.2.1.59
   H(+) + NADH(2-) + 3-phosphonato-D-glyceroyl phosphate(4-) <=> D-glyceraldehyde 3-phosphate + NAD(+) + phosphate  (intracellular)
   Genes: ROI_38900

3. D-glyceraldehyde-3-phosphate aldose-ketose-isomerase, EC 5.3.1.1
   glycerone phosphate <=> D-glyceraldehyde 3-phosphate  (intracellular)
   Genes: ROI_38920

4. Sedoheptulose-7-phosphate:D-glyceraldehyde-3-phosphate glycolaldehyde transferase, EC 2.2.1.1
   sedoheptulose 7-phosphate(2-) + D-glyceraldehyde 3-phosphate <=> D-xylulose 5-phosphate(2-) + D-ribose 5-phosphate  (intracellular)
   Genes: ROI_39030 or ROI_39040 or ROI_41370 or ROI_41380

5. D-ribose-5-phosphate aldose-ketose-isomerase, EC 5.3.1.20, 5.3.1.6
   D-ribulose 5-phosphate(2-) <=> D-ribose 5-phosphate  (intracellular)
   Genes: ROI_27940

6. D-Ribulose-5-phosphate 3-epimerase, EC 5.1.3.1
   D-xylulose 5-phosphate(2-) <=> D-ribulose 5-phosphate(2-)  (intracellular)
   Genes: ROI_28050

7. D-Fructose 6-phosphate:D-glyceraldehyde-3-phosphate glycolaldehyde transferase, EC 2.2.1.1
   D-xylulose 5-phosphate(2-) + D-erythrose 4-phosphate(2-) <=> D-glyceraldehyde 3-phosphate + beta-D-fructofuranose 6-phosphate(2-)  (intracellular)
   Genes: ROI_39030 or ROI_39040 or ROI_41370 or ROI_41380

8. D-glyceraldehyde-3-phosphate:NADP+ oxidoreductase (phosphorylating), EC 1.2.1.13, 1.2.1.59
   H(+) + 3-phosphonato-D-glyceroyl phosphate(4-) + NADPH <=> NADP(+) + D-glyceraldehyde 3-phosphate + phosphate  (intracellular)
   Genes: ROI_38900

9. D-Fructose-1,6-bisphosphate 1-phosphohydrolase, EC 3.1.3.11
   H2O + D-fructofuranose 1,6-bisphosphate(4-) <=> beta-D-fructofuranose 6-phosphate(2-) + phosphate  (intracellular)
   Genes: ROI_13400 or ROI_00890 or ROI_37250 or ROI_40970

10. (S)-malate:NAD+ oxidoreductase (decarboxylating), EC 1.1.1.38, 1.1.1.39, 1.1.1.40, 4.1.1.3
   NAD(+) + (S)-malate <=> NADH(2-) + CO(2) + pyruvate  (intracellular)
   Genes: ROI_11900

11. ATP:oxaloacetate carboxy-lyase (transphosphorylating;phosphoenolpyruvate-forming), EC 4.1.1.49
   CO(2) + ADP + phosphoenolpyruvate <=> ATP + oxaloacetate  (intracellular)
   Genes: ROI_22220

12. L-Aspartate:2-oxoglutarate aminotransferase, EC 2.6.1.1
   oxaloacetate + L-glutamate <=> 2-oxoglutarate + L-aspartate(1-)  (intracellular)
   Genes: ROI_38040

13. L-Alanine:2-oxoglutarate aminotransferase, EC 2.6.1.2
   pyruvate + L-glutamate <=> 2-oxoglutarate + L-alanine zwitterion  (intracellular)
   Genes: ROI_38040

14. phosphate:oxaloacetate carboxy-lyase (adding phosphate;phosphoenolpyruvate-forming), EC 4.1.1.31
   H(+) + oxaloacetate + phosphate <=> CO(2) + H2O + phosphoenolpyruvate  (intracellular)
   Genes: ROI_22220

15. ATP:pyruvate,phosphate phosphotransferase, EC 2.7.9.1
   pyruvate + ATP + phosphate <=> H(+) + diphosphate(3-) + AMP + phosphoenolpyruvate  (intracellular)
   Genes: ROI_19500

16. Sedoheptulose 1,7-bisphosphate D-glyceraldehyde-3-phosphate-lyase, EC 4.1.2.-, 4.1.2.13
   D-erythrose 4-phosphate(2-) + glycerone phosphate <=> sedoheptulose 1,7-bisphosphate(4-)  (intracellular)
   Genes: ROI_30080

17. ATP:3-phospho-D-glycerate 1-phosphotransferase, EC 2.7.2.3
   3-phosphonato-D-glyceroyl phosphate(4-) + ADP <=> 3-phospho-D-glycerate + ATP  (intracellular)
   Genes: ROI_38910

Subsystem: Carbon fixation in photosynthetic organisms